One subsystem of The Consensus Genome-Scale Metabolic Model of Yeast (hongzhonglu/digital_cell_course), a genome-scale metabolic model of Saccharomyces cerevisiae S288C: 14 reactions and 18 genes.

- 2-deoxy-D-ribose + ATP -> 2-deoxy-D-ribose 5-phosphate + ADP + H+ in the cytoplasm. deoxyribokinase (EC 2.7.1.15), encoded by RBK1 [YCR036W].
- D-glucose 6-phosphate <-> D-glucose 1-phosphate in the cytoplasm. phosphoglucomutase (EC 5.4.2.2), encoded by PGM2 [YMR105C] or PGM1 [YKL127W]. PMID 18042468, 8119301.
- alpha-D-ribose 1-phosphate(2-) <-> ribose-5-phosphate in the cytoplasm. phosphopentomutase (EC 5.4.2.2, 5.4.2.7), encoded by PGM1 [YKL127W] or PGM2 [YMR105C] or PRM15 [YMR278W].
- ATP + ribose-5-phosphate -> AMP + H+ + PRPP in the cytoplasm. phosphoribosylpyrophosphate synthetase (EC 2.7.6.1), encoded by (PRS1 [YKL181W] and PRS2 [YER099C]) or (PRS1 [YKL181W] and PRS3 [YHL011C]) or (PRS1 [YKL181W] and PRS4 [YBL068W]) or (PRS2 [YER099C] and PRS5 [YOL061W]) or (PRS4 [YBL068W] and PRS5 [YOL061W]). PMID 10212224.
- D-ribulose 5-phosphate <-> ribose-5-phosphate in the cytoplasm. ribose-5-phosphate isomerase (EC 5.3.1.6), encoded by RKI1 [YOR095C]. PMID 9763699.
- D-xylulose 5-phosphate + ribose-5-phosphate <-> glyceraldehyde 3-phosphate + sedoheptulose 7-phosphate in the cytoplasm. transketolase 1 (EC 2.2.1.1), encoded by TKL2 [YBR117C] or TKL1 [YPR074C]. PMID 8268320.
- D-erythrose 4-phosphate + D-xylulose 5-phosphate <-> D-fructose 6-phosphate + glyceraldehyde 3-phosphate in the cytoplasm. transketolase 2 (EC 2.2.1.1), encoded by TKL2 [YBR117C] or TKL1 [YPR074C].
- ATP + D-ribose -> ADP + H+ + ribose-5-phosphate in the cytoplasm. ribokinase (EC 2.7.1.15), encoded by RBK1 [YCR036W]. PMID 1964349. KEGG ID curated (PR #220)
- H+ + NADPH + 5-dehydro-D-gluconate -> NADP(+) + D-gluconate in the cytoplasm. D-Gluconate:NADP+ 5-oxidoreductase (EC 1.1.1.-, 1.1.1.69), no gene assigned. added after the Biolog update (PR #149); rhea:23936;5-dehydro-D-gluconate_C Source
- D-glucose 6-phosphate + NADP(+) -> 6-O-phosphono-D-glucono-1,5-lactone + H+ + NADPH in the cytoplasm. glucose 6-phosphate dehydrogenase (EC 1.1.1.49), encoded by ZWF1 [YNL241C]. PMID 2269430.
- 6-O-phosphono-D-glucono-1,5-lactone + H2O -> 6-phospho-D-gluconate + H+ in the cytoplasm. 6-phosphogluconolactonase (EC 3.1.1.31), encoded by SOL4 [YGR248W] or SOL3 [YHR163W]. PMID 14454532.
- 6-phospho-D-gluconate + NADP(+) -> CO2 + D-ribulose 5-phosphate + NADPH in the cytoplasm. phosphogluconate dehydrogenase (EC 1.1.1.44), encoded by GND2 [YGR256W] or GND1 [YHR183W]. PMID 24626.
- D-ribulose 5-phosphate <-> D-xylulose 5-phosphate in the cytoplasm. ribulose 5-phosphate 3-epimerase (EC 5.1.3.1), encoded by RPE1 [YJL121C]. PMID 9032985.
- 6-phospho-D-gluconate + H2O -> phosphate + D-gluconate in the cytoplasm. 6-phosphogluconate phosphatase (EC 3.1.3.-, 3.1.3.2, 3.1.3.29), no gene assigned. metabolites observed in metabolomics data (PR #156) | model.S(610,3928) curated (PR #222)

Genes: SOL4, SOL3, RBK1, ZWF1, PGM2, PGM1, GND2, GND1, PRM15, PRS1, PRS2, PRS3, PRS4, PRS5, RKI1, RPE1, TKL2, TKL1

Subsystem: Pentose phosphate pathway